aerobic respiration I (cytochrome c) in an organism or community that the file does not name
Subsystem of CFT073 (PaulineGHG/aucomana), a genome-scale metabolic model of an organism or community that the file does not name. It holds 3 reactions and 34 genes.

- 4 a reduced c-type cytochrome [extracellular] + 8 H+ [cytosol] + dioxygen [cytosol] -> 4 H+ [extracellular] + 2 H2O [cytosol] + 4 an oxidized c-type cytochrome [extracellular]. CYTOCHROME-C-OXIDASE-RXN, encoded by (c3316) or (c2943) or (c2159) or (c1733) or (c5414).
- a ubiquinone [cytosol] + 5 H+ [cytosol] + NADH [cytosol] <-> 4 H+ [extracellular] + NAD+ [cytosol] + an ubiquinol [cytosol]. NADH dehydrogenase I, encoded by (c2819) or (c2828) or (c2822) or (c2827) or (c2829) or (c2817) or (c2824) or (c2825) or (c2826) or (c2818) or (c2821) or (c2823) or (c2820) or (c1382) or (c1002) or (c1364) or (c3713) or (c5021 and c5299) or (c0420).
- a ubiquinone + succinate -> an ubiquinol + fumarate in the cytosol. Succinate dehydrogenase flavoprotein subunit, encoded by (c5241) or (c5242) or (c0802) or (c0801) or (c0798) or (c0131) or (c5239) or (c0800) or (c5240).

Genes: c3316, c2943, c2159, c1733, c5414, c2819, c2828, c2822, c2827, c2829, c2817, c2824, c2825, c2826, c2818, c2821, c2823, c2820, c1382, c1002, c1364, c3713, c5021, c5299, c0420, c5241, c5242, c0802, c0801, c0798, c0131, c5239, c0800, c5240